Path2Models BMID000000141956: Fructose and mannose metabolism
Organism: Methylobacillus flagellatus (strain KT / ATCC 51484 / DSM 6875)
14 reactions and 16 genes.
The model assigns no subsystems; reactions are grouped by the KEGG pathway of their KEGG reaction, so a group may be only a fragment of its pathway. Arrows are two-way because the pipeline did not curate directions.

1. D-fructose-1,6-bisphosphate D-glyceraldehyde-3-phosphate-lyase (glycerone-phosphate-forming), EC 4.1.2.13
   D-fructofuranose 1,6-bisphosphate(4-) <=> D-glyceraldehyde 3-phosphate + glycerone phosphate  (intracellular)
   Genes: Mfla_2243 or MetaCyc_GHWJ_2300_MONOMER

2. D-glyceraldehyde-3-phosphate aldose-ketose-isomerase, EC 5.3.1.1
   glycerone phosphate <=> D-glyceraldehyde 3-phosphate  (intracellular)
   Genes: Mfla_2064 or MetaCyc_GHWJ_2115_MONOMER

3. D-Fructose 1-phosphate D-glyceraldehyde-3-phosphate-lyase, EC 4.1.2.13
   D-glyceraldehyde + glycerone phosphate <=> D-fructofuranose 1-phosphate(2-)  (intracellular)
   Genes: Mfla_2243 or MetaCyc_GHWJ_2300_MONOMER

4. D-Fructose-1,6-bisphosphate 1-phosphohydrolase, EC 3.1.3.11
   H2O + D-fructofuranose 1,6-bisphosphate(4-) <=> beta-D-fructofuranose 6-phosphate(2-) + phosphate  (intracellular)
   Genes: Mfla_0586 or MetaCyc_GHWJ_608_MONOMER

5. ATP:D-fructose 6-phosphotransferase, EC 2.7.1.1, 2.7.1.4
   H(+) + ADP + beta-D-fructofuranose 6-phosphate(2-) <=> beta-D-fructofuranose + ATP  (intracellular)
   Genes: Mfla_2609

6. D-mannose-6-phosphate aldose-ketose-isomerase, EC 5.3.1.8
   beta-D-fructofuranose 6-phosphate(2-) <=> D-mannopyranose 6-phosphate(2-)  (intracellular)
   Genes: Mfla_2012 or MetaCyc_GHWJ_1297_MONOMER

7. D-mannose 6-phosphate 1,6-phosphomutase, EC 5.4.2.8
   alpha-D-mannose 1-phosphate(2-) <=> D-mannopyranose 6-phosphate(2-)  (intracellular)
   Genes: Mfla_1921 or MetaCyc_GHWJ_1967_MONOMER

8. ATP:D-fructose-6-phosphate 1-phosphotransferase, EC 2.7.1.11
   H(+) + D-fructofuranose 1,6-bisphosphate(4-) + ADP <=> ATP + beta-D-fructofuranose 6-phosphate(2-)  (intracellular)
   Genes: Mfla_0586

9. diphosphate:D-fructose-6-phosphate 1-phosphotransferase, EC 2.7.1.90
   H(+) + D-fructofuranose 1,6-bisphosphate(4-) + phosphate <=> diphosphate(3-) + beta-D-fructofuranose 6-phosphate(2-)  (intracellular)
   Genes: Mfla_0586

10. GTP:alpha-D-mannose-1-phosphate guanylyltransferase, EC 2.7.7.13
   H(+) + GTP + alpha-D-mannose 1-phosphate(2-) <=> diphosphate(3-) + GDP-alpha-D-mannose  (intracellular)
   Genes: Mfla_1268 or Mfla_2012 or MetaCyc_GHWJ_2061_MONOMER

11. GDP-mannose 4,6-hydro-lyase (GDP-4-dehydro-6-deoxy-D-mannose-forming), EC 4.2.1.47
   H2O + GDP-4-dehydro-6-deoxy-alpha-D-mannose(2-) <=> GDP-alpha-D-mannose  (intracellular)
   Genes: Mfla_1271 or MetaCyc_GHWJ_1300_MONOMER

12. GDP:D-mannose-1-phosphate guanylyltransferase, EC 2.7.7.22
   H(+) + GDP-alpha-D-mannose + phosphate <=> H(+) + GDP(2-) + alpha-D-mannose 1-phosphate(2-)  (intracellular)
   Genes: Mfla_1268 or Mfla_2012 or MetaCyc_GHWJ_1297_MONOMER or MetaCyc_GHWJ_2061_MONOMER

13. R03234, EC 1.1.1.-
   H(+) + NADPH + L-sorbose 1-phosphate <=> D-glucitol 6-phosphate + NADP(+)  (intracellular)
   Genes: Mfla_1723

14. R02438
   L-rhamnofuranose <=> L-rhamnopyranose  (intracellular)

Genes: Mfla_2243, MetaCyc_GHWJ_2300_MONOMER, Mfla_2064, MetaCyc_GHWJ_2115_MONOMER, Mfla_0586, MetaCyc_GHWJ_608_MONOMER, Mfla_2609, Mfla_2012, MetaCyc_GHWJ_1297_MONOMER, Mfla_1921, MetaCyc_GHWJ_1967_MONOMER, Mfla_1271, MetaCyc_GHWJ_1300_MONOMER, Mfla_1268, MetaCyc_GHWJ_2061_MONOMER, Mfla_1723